Metabolic pathways - Alicycliphilus denitrificans K601 (part 4 of 8)
KEGG pathway adk01100
Organism: Alicycliphilus denitrificans K601 (Prokaryotes > Bacteria > Betaproteobacteria > Alicycliphilus)
Derived from the reference map by orthology, which does not show that the pathway is active here.
Only part of this genome's gene assignments is listed here.

## beta-Oxidation (module M00087, partly present)
20) 3-Oxooctanoyl-CoA <=> Hexanoyl-CoA + Acetyl-CoA. Hexanoyl-CoA + Acetyl-CoA <=> CoA + 3-Oxooctanoyl-CoA (R04747, EC 2.3.1.16). Catalysed by acetyl-CoA acyltransferase: Alide2_0131, Alide2_0638, Alide2_1672.
21) Hexanoyl-CoA <=> trans-Hex-2-enoyl-CoA. Hexanoyl-CoA + FAD <=> trans-Hex-2-enoyl-CoA + FADH2 (R04751, EC 1.3.8.1, 1.3.8.7, 1.3.8.8). Catalysed by butyryl-CoA dehydrogenase: Alide2_4174; acyl-CoA dehydrogenase: Alide2_0084, Alide2_0110, Alide2_0140, Alide2_0151, Alide2_0177, Alide2_0312, Alide2_1465, Alide2_1517, Alide2_1546, Alide2_1669, Alide2_1833, Alide2_3116, Alide2_3917, Alide2_4053; long-chain-acyl-CoA dehydrogenase: Alide2_0129.
22) trans-Hex-2-enoyl-CoA <=> (S)-Hydroxyhexanoyl-CoA. Reaction R04749.
23) (S)-Hydroxyhexanoyl-CoA <=> 3-Oxohexanoyl-CoA. (S)-Hydroxyhexanoyl-CoA + NAD+ <=> 3-Oxohexanoyl-CoA + NADH + H+ (R04748, EC 1.1.1.35). Catalysed by 3-hydroxyacyl-CoA dehydrogenase: Alide2_0637, Alide2_1157, Alide2_3246, Alide2_4116, Alide2_4335.
24) 3-Oxohexanoyl-CoA <=> Butanoyl-CoA + Acetyl-CoA. Acetyl-CoA + Butanoyl-CoA <=> CoA + 3-Oxohexanoyl-CoA (R01177, EC 2.3.1.16, 2.3.1.9). Catalysed by acetyl-CoA C-acetyltransferase: Alide2_0157, Alide2_1166, Alide2_1511, Alide2_1838, Alide2_2374, Alide2_2456, Alide2_2952, Alide2_3219, Alide2_3245, Alide2_4115, Alide2_4176, Alide2_4259, Alide2_4336; acetyl-CoA acyltransferase: Alide2_0131, Alide2_0638, Alide2_1672.
25) Butanoyl-CoA <=> Crotonoyl-CoA. Butanoyl-CoA + FAD <=> FADH2 + Crotonoyl-CoA (R01175, EC 1.3.8.1, 1.3.8.7). Catalysed by butyryl-CoA dehydrogenase: Alide2_4174; acyl-CoA dehydrogenase: Alide2_0084, Alide2_0110, Alide2_0140, Alide2_0151, Alide2_0177, Alide2_0312, Alide2_1465, Alide2_1517, Alide2_1546, Alide2_1669, Alide2_1833, Alide2_3116, Alide2_3917, Alide2_4053.
26) Crotonoyl-CoA <=> (S)-3-Hydroxybutanoyl-CoA. (S)-3-Hydroxybutanoyl-CoA <=> Crotonoyl-CoA + H2O (R03026, EC 4.2.1.150). Catalysed by short-chain-enoyl-CoA hydratase: Alide2_2515.
27) (S)-3-Hydroxybutanoyl-CoA <=> Acetoacetyl-CoA. (S)-3-Hydroxybutanoyl-CoA + NAD+ <=> Acetoacetyl-CoA + NADH + H+ (R01975, EC 1.1.1.35). Catalysed by 3-hydroxyacyl-CoA dehydrogenase: Alide2_0637, Alide2_1157, Alide2_3246, Alide2_4116, Alide2_4335.
28) Acetoacetyl-CoA <=> Acetyl-CoA. 2 Acetyl-CoA <=> CoA + Acetoacetyl-CoA (R00238, EC 2.3.1.16, 2.3.1.9). Catalysed by acetyl-CoA C-acetyltransferase: Alide2_0157, Alide2_1166, Alide2_1511, Alide2_1838, Alide2_2374, Alide2_2456, Alide2_2952, Alide2_3219, Alide2_3245, Alide2_4115, Alide2_4176, Alide2_4259, Alide2_4336; acetyl-CoA acyltransferase: Alide2_0131, Alide2_0638, Alide2_1672.

## KDO2-lipid A biosynthesis, Raetz pathway, LpxL-LpxM type (module M00060, partly present)
1) UDP-N-acetyl-alpha-D-glucosamine <=> UDP-3-O-(3-hydroxytetradecanoyl)-N-acetylglucosamine. (3R)-3-Hydroxytetradecanoyl-[acyl-carrier protein] + UDP-N-acetyl-alpha-D-glucosamine <=> Acyl-carrier protein + UDP-3-O-(3-hydroxytetradecanoyl)-N-acetylglucosamine (R04567, EC 2.3.1.129). Catalysed by UDP-N-acetylglucosamine acyltransferase: Alide2_3458.
2) UDP-3-O-(3-hydroxytetradecanoyl)-N-acetylglucosamine <=> UDP-3-O-(3-hydroxytetradecanoyl)-D-glucosamine. UDP-3-O-(3-hydroxytetradecanoyl)-N-acetylglucosamine + H2O <=> UDP-3-O-(3-hydroxytetradecanoyl)-D-glucosamine + Acetate (R04587, EC 3.5.1.108). Catalysed by UDP-3-O-[3-hydroxymyristoyl] N-acetylglucosamine deacetylase: Alide2_4046.
3) UDP-3-O-(3-hydroxytetradecanoyl)-D-glucosamine <=> UDP-2,3-bis(3-hydroxytetradecanoyl)glucosamine. UDP-3-O-(3-hydroxytetradecanoyl)-D-glucosamine + (3R)-3-Hydroxytetradecanoyl-[acyl-carrier protein] <=> UDP-2,3-bis(3-hydroxytetradecanoyl)glucosamine + Acyl-carrier protein (R04550, EC 2.3.1.191). Catalysed by UDP-3-O-[3-hydroxymyristoyl] glucosamine N-acyltransferase: Alide2_3460.
4) UDP-2,3-bis(3-hydroxytetradecanoyl)glucosamine <=> Lipid X. UDP-2,3-bis(3-hydroxytetradecanoyl)glucosamine + H2O <=> UMP + Lipid X (R04549, EC 3.6.1.54). Catalysed by UDP-2,3-diacylglucosamine hydrolase: Alide2_2305.
5) UDP-2,3-bis(3-hydroxytetradecanoyl)glucosamine + Lipid X <=> Lipid A disaccharide. UDP-2,3-bis(3-hydroxytetradecanoyl)glucosamine + Lipid X <=> UDP + Lipid A disaccharide (R04606, EC 2.4.1.182). Catalysed by lipid-A-disaccharide synthase: Alide2_3457.
6) Lipid A disaccharide <=> 2,3,2'3'-Tetrakis(3-hydroxytetradecanoyl)-D-glucosaminyl-1,6-beta-D-glucosamine 1,4'-bisphosphate. ATP + Lipid A disaccharide <=> ADP + 2,3,2'3'-Tetrakis(3-hydroxytetradecanoyl)-D-glucosaminyl-1,6-beta-D-glucosamine 1,4'-bisphosphate (R04657, EC 2.7.1.130). Catalysed by tetraacyldisaccharide 4'-kinase: Alide2_2944.
7) 2,3,2'3'-Tetrakis(3-hydroxytetradecanoyl)-D-glucosaminyl-1,6-beta-D-glucosamine 1,4'-bisphosphate <=> 3-Deoxy-D-manno-octulosonyl-lipid IV(A). 2,3,2'3'-Tetrakis(3-hydroxytetradecanoyl)-D-glucosaminyl-1,6-beta-D-glucosamine 1,4'-bisphosphate + CMP-3-deoxy-D-manno-octulosonate <=> 3-Deoxy-D-manno-octulosonyl-lipid IV(A) + CMP (R04658, EC 2.4.99.12). Catalysed by 3-deoxy-D-manno-octulosonic-acid transferase: Alide2_2908.
8) 3-Deoxy-D-manno-octulosonyl-lipid IV(A) <=> KDO2-lipid IVA. 3-Deoxy-D-manno-octulosonyl-lipid IV(A) + CMP-3-deoxy-D-manno-octulosonate <=> KDO2-lipid IVA + CMP (R05074, EC 2.4.99.13). Catalysed by 3-deoxy-D-manno-octulosonic-acid transferase: Alide2_2908.
9) KDO2-lipid IVA <=> Lauroyl-KDO2-lipid IV(A). Dodecanoyl-[acyl-carrier protein] + KDO2-lipid IVA <=> Lauroyl-KDO2-lipid IV(A) + Acyl-carrier protein (R05146, EC 2.3.1.241). Catalysed by Kdo2-lipid IVA lauroyltransferase/acyltransferase: Alide2_0778, Alide2_0779.
10) Lauroyl-KDO2-lipid IV(A) <=> KDO2-lipid A. Reaction R05075.

## Methionine biosynthesis, aspartate => homoserine => methionine (module M00017, partly present)
1) L-Aspartate <=> 4-Phospho-L-aspartate. Reaction R00480 (Alide2_2314), as in step 1 of module M00016.
2) 4-Phospho-L-aspartate <=> L-Aspartate 4-semialdehyde. Reaction R02291 (Alide2_1304), as in step 2 of module M00016.
3) L-Aspartate 4-semialdehyde <=> L-Homoserine. Reaction R01773 (Alide2_0020, Alide2_1175), as in step 3 of module M00018. Alternatively: Reaction R01775 (Alide2_0020, Alide2_1175), as in step 3 of module M00018.
4) L-Homoserine <=> O-Succinyl-L-homoserine. Succinyl-CoA + L-Homoserine <=> CoA + O-Succinyl-L-homoserine (R01777, EC 2.3.1.46). Catalysed by homoserine O-acetyltransferase/O-succinyltransferase: Alide2_4718.
5) O-Succinyl-L-homoserine <=> L-Cystathionine. Reaction R03260.
6) From the product of step 3: L-Homoserine <=> O-Phospho-L-homoserine. Reaction R01771 (Alide2_3640), as in step 4 of module M00018.
7) O-Phospho-L-homoserine <=> L-Cystathionine. Reaction R13363.
8) L-Cystathionine <=> L-Homocysteine. L-Cystathionine + H2O <=> L-Homocysteine + Ammonia + Pyruvate (R01286, EC 4.4.1.13). Catalysed by cysteine-S-conjugate beta-lyase: Alide2_2862.
9) L-Homocysteine <=> L-Methionine. 5-Methyltetrahydrofolate + L-Homocysteine <=> Tetrahydrofolate + L-Methionine (R00946, EC 2.1.1.13). Catalysed by 5-methyltetrahydrofolate--homocysteine methyltransferase: Alide2_0108, Alide2_0193. Alternatively: 5-Methyltetrahydropteroyltri-L-glutamate + L-Homocysteine <=> Tetrahydropteroyltri-L-glutamate + L-Methionine (R04405, EC 2.1.1.14). Catalysed by 5-methyltetrahydropteroyltriglutamate--homocysteine methyltransferase: Alide2_2094.

## Reductive citrate cycle (Arnon-Buchanan cycle) (module M00173, partly present)
1) Acetyl-CoA <=> Pyruvate. Reaction R01196 or R10866.
2) Pyruvate <=> Phosphoenolpyruvate. ATP + Pyruvate + H2O <=> AMP + Phosphoenolpyruvate + Orthophosphate (R00199, EC 2.7.9.2). Catalysed by pyruvate, water dikinase: Alide2_1662.
3) Phosphoenolpyruvate <=> Oxaloacetate. Orthophosphate + Oxaloacetate <=> H2O + Phosphoenolpyruvate + CO2 (R00345, EC 4.1.1.31). Catalysed by phosphoenolpyruvate carboxylase: Alide2_1649.
4) Oxaloacetate <=> (S)-Malate. Reaction R00342 (Alide2_2216), as in step 8 of module M00982.
5) (S)-Malate <=> Fumarate. Reaction R01082 (Alide2_3757, Alide2_3756), as in step 7 of module M00982.
6) Fumarate <=> Succinate. Reaction R02164 (Alide2_2212, Alide2_2211), as in step 6 of module M00982.
7) Succinate <=> Succinyl-CoA. Reaction R00405 (Alide2_4605, Alide2_4606), as in step 4 of module M00011.
8) Succinyl-CoA <=> 2-Oxoglutarate. Reaction R01197.
9) 2-Oxoglutarate <=> Isocitrate. Reaction R00267 (Alide2_2937, Alide2_2939), as in step 3 of module M00010.
10) Isocitrate <=> cis-Aconitate. Reaction R01900 (Alide2_0975, Alide2_1376, Alide2_2219), as in step 2 of module M00010.
11) cis-Aconitate <=> Citrate. Reaction R01325 (Alide2_0975, Alide2_1376, Alide2_2219), as in step 2 of module M00010.
12) Citrate <=> (3S)-Citryl-CoA. Reaction R01322.
13) (3S)-Citryl-CoA <=> Oxaloacetate + Acetyl-CoA. Reaction R00354.

## Pimeloyl-ACP biosynthesis, BioC-BioH pathway, malonyl-ACP => pimeloyl-ACP (module M00572, partly present)
1) Malonyl-[acyl-carrier protein] <=> Malonyl-[acp] methyl ester. S-Adenosyl-L-methionine + Malonyl-[acyl-carrier protein] <=> S-Adenosyl-L-homocysteine + Malonyl-[acp] methyl ester (R09543, EC 2.1.1.197). Catalysed by malonyl-CoA O-methyltransferase: Alide2_3952.
2) Malonyl-[acp] methyl ester <=> 3-Ketoglutaryl-[acp] methyl ester. Malonyl-[acp] methyl ester + Malonyl-[acyl-carrier protein] <=> 3-Ketoglutaryl-[acp] methyl ester + CO2 + Acyl-carrier protein (R10115, EC 2.3.1.179, 2.3.1.41). Catalysed by 3-oxoacyl-[acyl-carrier-protein] synthase I: Alide2_0585; 3-oxoacyl-[acyl-carrier-protein] synthase II: Alide2_1265.
3) 3-Ketoglutaryl-[acp] methyl ester <=> 3-Hydroxyglutaryl-[acp] methyl ester. 3-Ketoglutaryl-[acp] methyl ester + NADPH + H+ <=> 3-Hydroxyglutaryl-[acp] methyl ester + NADP+ (R10116, EC 1.1.1.100). Catalysed by 3-oxoacyl-[acyl-carrier protein] reductase: Alide2_0980, Alide2_1145, Alide2_1263, Alide2_1510, Alide2_1840, Alide2_3079, Alide2_3737, Alide2_4050, Alide2_4537.
4) 3-Hydroxyglutaryl-[acp] methyl ester <=> Enoylglutaryl-[acp] methyl ester. 3-Hydroxyglutaryl-[acp] methyl ester <=> Enoylglutaryl-[acp] methyl ester + H2O (R10117, EC 4.2.1.59). Catalysed by 3-hydroxyacyl-[acyl-carrier-protein] dehydratase: Alide2_3459.
5) Enoylglutaryl-[acp] methyl ester <=> Glutaryl-[acp] methyl ester. Enoylglutaryl-[acp] methyl ester + NADPH + H+ <=> Glutaryl-[acp] methyl ester + NADP+ (R10118, EC 1.3.1.10). Catalysed by enoyl-[acyl-carrier protein] reductase I: Alide2_3038, Alide2_4415.
6) Glutaryl-[acp] methyl ester <=> 3-Ketopimeloyl-[acp] methyl ester. Glutaryl-[acp] methyl ester + Malonyl-[acyl-carrier protein] <=> 3-Ketopimeloyl-[acp] methyl ester + CO2 + Acyl-carrier protein (R10119, EC 2.3.1.179, 2.3.1.41). Catalysed by 3-oxoacyl-[acyl-carrier-protein] synthase I: Alide2_0585; 3-oxoacyl-[acyl-carrier-protein] synthase II: Alide2_1265.
7) 3-Ketopimeloyl-[acp] methyl ester <=> 3-Hydroxypimeloyl-[acp] methyl ester. 3-Ketopimeloyl-[acp] methyl ester + NADPH + H+ <=> 3-Hydroxypimeloyl-[acp] methyl ester + NADP+ (R10120, EC 1.1.1.100). Catalysed by 3-oxoacyl-[acyl-carrier protein] reductase: Alide2_0980, Alide2_1145, Alide2_1263, Alide2_1510, Alide2_1840, Alide2_3079, Alide2_3737, Alide2_4050, Alide2_4537.
8) 3-Hydroxypimeloyl-[acp] methyl ester <=> Enoylpimeloyl-[acp] methyl ester. 3-Hydroxypimeloyl-[acp] methyl ester <=> Enoylpimeloyl-[acp] methyl ester + H2O (R10121, EC 4.2.1.59). Catalysed by 3-hydroxyacyl-[acyl-carrier-protein] dehydratase: Alide2_3459.
9) Enoylpimeloyl-[acp] methyl ester <=> Pimeloyl-[acyl-carrier protein] methyl ester. Enoylpimeloyl-[acp] methyl ester + NADPH + H+ <=> Pimeloyl-[acyl-carrier protein] methyl ester + NADP+ (R10122, EC 1.3.1.10). Catalysed by enoyl-[acyl-carrier protein] reductase I: Alide2_3038, Alide2_4415.
10) Pimeloyl-[acyl-carrier protein] methyl ester <=> Pimeloyl-[acyl-carrier protein]. Reaction R09725.

## Pentose phosphate pathway (Pentose phosphate cycle) (module M00004, partly present)
1) beta-D-Glucose 6-phosphate <=> D-Glucono-1,5-lactone 6-phosphate. Reaction R02736 or R10907.
2) D-Glucono-1,5-lactone 6-phosphate <=> 6-Phospho-D-gluconate. D-Glucono-1,5-lactone 6-phosphate + H2O <=> 6-Phospho-D-gluconate (R02035, EC 3.1.1.31). Catalysed by 6-phosphogluconolactonase: Alide2_0972.
3) 6-Phospho-D-gluconate <=> D-Ribulose 5-phosphate. Reaction R01528 or R10221.
4) D-Ribulose 5-phosphate <=> D-Xylulose 5-phosphate. Reaction R01529 (Alide2_4400), as in step 4 of module M00007.
5) From the product of step 3: D-Ribulose 5-phosphate <=> D-Ribose 5-phosphate. Reaction R01056 (Alide2_2409), as in step 5 of module M00007.
6) D-Ribose 5-phosphate + D-Xylulose 5-phosphate <=> Sedoheptulose 7-phosphate + D-Glyceraldehyde 3-phosphate. Reaction R01641 (Alide2_2562, Alide2_2563, Alide2_2569, Alide2_4510), as in step 3 of module M00007.
7) Sedoheptulose 7-phosphate + D-Glyceraldehyde 3-phosphate <=> D-Erythrose 4-phosphate + D-Fructose 6-phosphate. Reaction R08575 (Alide2_0772), as in step 2 of module M00007.
8) D-Erythrose 4-phosphate + D-Xylulose 5-phosphate <=> D-Fructose 6-phosphate + D-Glyceraldehyde 3-phosphate. Reaction R01067 (Alide2_2562, Alide2_2563, Alide2_2569, Alide2_4510), as in step 1 of module M00007.
9) D-Fructose 6-phosphate <=> alpha-D-Glucose 6-phosphate. Reaction R13199 (Alide2_0773), as in step 2 of module M00001.
10) alpha-D-Glucose 6-phosphate <=> beta-D-Glucose 6-phosphate (R02739, EC 5.3.1.9). Catalysed by glucose-6-phosphate isomerase: Alide2_0773.

## C5 isoprenoid biosynthesis, non-mevalonate pathway (module M00096, partly present)
1) D-Glyceraldehyde 3-phosphate + Pyruvate <=> 1-Deoxy-D-xylulose 5-phosphate. Pyruvate + D-Glyceraldehyde 3-phosphate <=> 1-Deoxy-D-xylulose 5-phosphate + CO2 (R05636, EC 2.2.1.7). Catalysed by 1-deoxy-D-xylulose-5-phosphate synthase: Alide2_3771.
2) 1-Deoxy-D-xylulose 5-phosphate <=> 2-C-Methyl-D-erythritol 4-phosphate. 2-C-Methyl-D-erythritol 4-phosphate + NADP+ <=> 1-Deoxy-D-xylulose 5-phosphate + NADPH + H+ (R05688, EC 1.1.1.267). Catalysed by 1-deoxy-D-xylulose-5-phosphate reductoisomerase: Alide2_3464.
3) 2-C-Methyl-D-erythritol 4-phosphate <=> 4-(Cytidine 5'-diphospho)-2-C-methyl-D-erythritol. 2-C-Methyl-D-erythritol 4-phosphate + CTP <=> 4-(Cytidine 5'-diphospho)-2-C-methyl-D-erythritol + Diphosphate (R05633, EC 2.7.7.60). Catalysed by 2-C-methyl-D-erythritol 4-phosphate cytidylyltransferase: Alide2_3621.
4) 4-(Cytidine 5'-diphospho)-2-C-methyl-D-erythritol <=> 2-Phospho-4-(cytidine 5'-diphospho)-2-C-methyl-D-erythritol. 4-(Cytidine 5'-diphospho)-2-C-methyl-D-erythritol + ATP <=> 2-Phospho-4-(cytidine 5'-diphospho)-2-C-methyl-D-erythritol + ADP (R05634, EC 2.7.1.148). Catalysed by 4-diphosphocytidyl-2-C-methyl-D-erythritol kinase: Alide2_0946.
5) 2-Phospho-4-(cytidine 5'-diphospho)-2-C-methyl-D-erythritol <=> 2-C-Methyl-D-erythritol 2,4-cyclodiphosphate. 2-Phospho-4-(cytidine 5'-diphospho)-2-C-methyl-D-erythritol <=> 2-C-Methyl-D-erythritol 2,4-cyclodiphosphate + CMP (R05637, EC 4.6.1.12). Catalysed by 2-C-methyl-D-erythritol 2,4-cyclodiphosphate synthase: Alide2_3620.
6) 2-C-Methyl-D-erythritol 2,4-cyclodiphosphate <=> 1-Hydroxy-2-methyl-2-butenyl 4-diphosphate. 2-C-Methyl-D-erythritol 2,4-cyclodiphosphate + 2 Reduced ferredoxin <=> 1-Hydroxy-2-methyl-2-butenyl 4-diphosphate + H2O + 2 Oxidized ferredoxin (R08689, EC 1.17.7.1). Catalysed by (E)-4-hydroxy-3-methylbut-2-enyl-diphosphate synthase: Alide2_1411. Alternatively: 1-Hydroxy-2-methyl-2-butenyl 4-diphosphate + H2O + Oxidized flavodoxin <=> 2-C-Methyl-D-erythritol 2,4-cyclodiphosphate + Reduced flavodoxin (R10859, EC 1.17.7.3). Catalysed by (E)-4-hydroxy-3-methylbut-2-enyl-diphosphate synthase: Alide2_1411.
7) 1-Hydroxy-2-methyl-2-butenyl 4-diphosphate <=> Isopentenyl diphosphate. 1-Hydroxy-2-methyl-2-butenyl 4-diphosphate + 2 Reduced ferredoxin + 2 H+ <=> Isopentenyl diphosphate + 2 Oxidized ferredoxin + H2O (R05884, EC 1.17.7.4). Catalysed by 4-hydroxy-3-methylbut-2-en-1-yl diphosphate reductase: Alide2_1072.
8) Isopentenyl diphosphate <=> Dimethylallyl diphosphate. Reaction R01123.

## Formaldehyde assimilation, serine pathway (module M00346, partly present)
1) Glycine <=> L-Serine. 5,10-Methylenetetrahydrofolate + Glycine + H2O <=> Tetrahydrofolate + L-Serine (R00945, EC 2.1.2.1). Catalysed by glycine hydroxymethyltransferase: Alide2_2128.
2) L-Serine <=> Hydroxypyruvate. Reaction R00588.
3) Hydroxypyruvate <=> D-Glycerate. D-Glycerate + NAD+ <=> Hydroxypyruvate + NADH + H+ (R01388, EC 1.1.1.29, 1.1.1.81). Catalysed by glycerate dehydrogenase: Alide2_2570; glyoxylate/hydroxypyruvate/2-ketogluconate reductase: Alide2_3272; glyoxylate/hydroxypyruvate reductase: Alide2_4142.
4) D-Glycerate <=> 2-Phospho-D-glycerate. D-Glycerate + ATP <=> 2-Phospho-D-glycerate + ADP (R08572, EC 2.7.1.165). Catalysed by glycerate 2-kinase: Alide2_1346.
5) 2-Phospho-D-glycerate <=> Phosphoenolpyruvate. Reaction R00658 (Alide2_3796), as in step 9 of module M00001.
6) Phosphoenolpyruvate <=> Oxaloacetate. Reaction R00345 (Alide2_1649), as in step 3 of module M00173.
7) Oxaloacetate <=> (S)-Malate. Reaction R00342 (Alide2_2216), as in step 8 of module M00982.
8) (S)-Malate <=> L-Malyl-CoA. Reaction R01256.
9) L-Malyl-CoA <=> Glyoxylate. Reaction R00473.
10) Glyoxylate <=> Glycine. Reaction R00588.

## De novo pyrimidine biosynthesis, glutamine (+ PRPP) => UMP (module M00051, partly present)
1) L-Glutamine <=> Carbamoyl phosphate. 2 ATP + L-Glutamine + HCO3- + H2O <=> 2 ADP + Orthophosphate + L-Glutamate + Carbamoyl phosphate (R00575, EC 6.3.5.5). Catalysed by carbamoyl-phosphate synthase large subunit: Alide2_2681; carbamoyl-phosphate synthase small subunit: Alide2_2682.
2) Carbamoyl phosphate <=> N-Carbamoyl-L-aspartate. Carbamoyl phosphate + L-Aspartate <=> Orthophosphate + N-Carbamoyl-L-aspartate (R01397, EC 2.1.3.2). Catalysed by aspartate carbamoyltransferase catalytic subunit: Alide2_3892.
3) N-Carbamoyl-L-aspartate <=> (S)-Dihydroorotate. (S)-Dihydroorotate + H2O <=> N-Carbamoyl-L-aspartate (R01993, EC 3.5.2.3). Catalysed by dihydroorotase: Alide2_3893, Alide2_4125.
4) (S)-Dihydroorotate <=> Orotate. (S)-Dihydroorotate + Quinone <=> Orotate + Hydroquinone (R01868, EC 1.3.5.2). Catalysed by dihydroorotate dehydrogenase: Alide2_2408.
5) Orotate + 5-Phospho-alpha-D-ribose 1-diphosphate <=> Orotidine 5'-phosphate. Orotidine 5'-phosphate + Diphosphate <=> Orotate + 5-Phospho-alpha-D-ribose 1-diphosphate (R01870, EC 2.4.2.10). Catalysed by orotate phosphoribosyltransferase: Alide2_0316.
6) Orotidine 5'-phosphate <=> UMP. Orotidine 5'-phosphate <=> UMP + CO2 (R00965, EC 4.1.1.23). Catalysed by orotidine-5'-phosphate decarboxylase: Alide2_4619.

## Ubiquinone biosynthesis, prokaryotes, chorismate (+ polyprenyl-PP) => ubiquinol (module M00117, partly present)
1) Chorismate <=> 4-Hydroxybenzoate. Reaction R01302.
2) 4-Hydroxybenzoate + all-trans-Polyprenyl diphosphate <=> 4-Hydroxy-3-polyprenylbenzoate. all-trans-Polyprenyl diphosphate + 4-Hydroxybenzoate <=> 4-Hydroxy-3-polyprenylbenzoate + Diphosphate (R05000, EC 2.5.1.39). Catalysed by 4-hydroxybenzoate polyprenyltransferase: Alide2_4373.
3) 4-Hydroxy-3-polyprenylbenzoate <=> 2-Polyprenylphenol. 2-Polyprenylphenol + CO2 <=> 4-Hydroxy-3-polyprenylbenzoate (R04985, EC 4.1.1.98). Catalysed by 4-hydroxy-3-polyprenylbenzoate decarboxylase: Alide2_1312; flavin prenyltransferase: Alide2_1313.
4) 2-Polyprenylphenol <=> 2-Polyprenyl-6-hydroxyphenol. Reaction R08768.
5) 2-Polyprenyl-6-hydroxyphenol <=> 2-Polyprenyl-6-methoxyphenol. 2-Polyprenyl-6-hydroxyphenol + S-Adenosyl-L-methionine <=> 2-Polyprenyl-6-methoxyphenol + S-Adenosyl-L-homocysteine (R08769, EC 2.1.1.222). Catalysed by 2-polyprenyl-6-hydroxyphenyl methylase / 3-demethylubiquinone-9 3-methyltransferase: Alide2_1983.
6) 2-Polyprenyl-6-methoxyphenol <=> 2-Methoxy-6-all-trans-polyprenyl-1,4-benzoquinol. Reaction R12658.
7) 2-Methoxy-6-all-trans-polyprenyl-1,4-benzoquinol <=> 5-Methoxy-2-methyl-3-(all-trans-polyprenyl)benzene-1,4-diol. S-Adenosyl-L-methionine + 2-Methoxy-6-all-trans-polyprenyl-1,4-benzoquinol <=> S-Adenosyl-L-homocysteine + 5-Methoxy-2-methyl-3-(all-trans-polyprenyl)benzene-1,4-diol (R09737, EC 2.1.1.201). Catalysed by demethylmenaquinone methyltransferase / 2-methoxy-6-polyprenyl-1,4-benzoquinol methylase: Alide2_0916.
8) 5-Methoxy-2-methyl-3-(all-trans-polyprenyl)benzene-1,4-diol <=> 3-Demethylubiquinol. 5-Methoxy-2-methyl-3-(all-trans-polyprenyl)benzene-1,4-diol + Reduced acceptor + Oxygen <=> 3-Demethylubiquinol + Acceptor + H2O (R12067, EC 1.14.99.60). Catalysed by 3-demethoxyubiquinol 3-hydroxylase: Alide2_0762.
9) 3-Demethylubiquinol <=> Ubiquinol. S-Adenosyl-L-methionine + 3-Demethylubiquinol <=> S-Adenosyl-L-homocysteine + Ubiquinol (R12657, EC 2.1.1.64). Catalysed by 2-polyprenyl-6-hydroxyphenyl methylase / 3-demethylubiquinone-9 3-methyltransferase: Alide2_1983.

## Thiamine biosynthesis, prokaryotes, AIR (+ DXP/glycine) => TMP/TPP (module M00895, partly present)
1) Sulfur-carrier protein <=> Adenylyl-[sulfur-carrier protein]. Reaction R07459.
2) Adenylyl-[sulfur-carrier protein] <=> Thiocarboxy-[sulfur-carrier protein]. Reaction R07461.
3) New starting compound: Glycine <=> Iminoglycine. Glycine + Oxygen <=> Iminoglycine + Hydrogen peroxide (R07463, EC 1.4.3.19). Catalysed by glycine oxidase: Alide2_3107.
4) 1-Deoxy-D-xylulose 5-phosphate + Iminoglycine + Thiocarboxy-[sulfur-carrier protein] <=> 2-[(2R,5Z)-2-Carboxy-4-methylthiazol-5(2H)-ylidene]ethyl phosphate. 1-Deoxy-D-xylulose 5-phosphate + Iminoglycine + Thiocarboxy-[sulfur-carrier protein] <=> 2-[(2R,5Z)-2-Carboxy-4-methylthiazol-5(2H)-ylidene]ethyl phosphate + Sulfur-carrier protein + 2 H2O (R10247, EC 2.8.1.10). Catalysed by thiazole synthase: Alide2_3109.
5) 2-[(2R,5Z)-2-Carboxy-4-methylthiazol-5(2H)-ylidene]ethyl phosphate <=> 2-(2-Carboxy-4-methylthiazol-5-yl)ethyl phosphate. Reaction R09977.
6) New starting compound: Aminoimidazole ribotide <=> 4-Amino-2-methyl-5-(phosphooxymethyl)pyrimidine. Aminoimidazole ribotide + S-Adenosyl-L-methionine <=> 4-Amino-2-methyl-5-(phosphooxymethyl)pyrimidine + 5'-Deoxyadenosine + L-Methionine + Formate + CO (R03472, EC 4.1.99.17). Catalysed by phosphomethylpyrimidine synthase: Alide2_4044.
7) 4-Amino-2-methyl-5-(phosphooxymethyl)pyrimidine <=> 4-Amino-5-hydroxymethyl-2-methylpyrimidine diphosphate. ATP + 4-Amino-2-methyl-5-(phosphooxymethyl)pyrimidine <=> ADP + 4-Amino-5-hydroxymethyl-2-methylpyrimidine diphosphate (R04509, EC 2.7.4.7). Catalysed by hydroxymethylpyrimidine/phosphomethylpyrimidine kinase: Alide2_3106, Alide2_3882.
8) 4-Amino-5-hydroxymethyl-2-methylpyrimidine diphosphate + 2-(2-Carboxy-4-methylthiazol-5-yl)ethyl phosphate <=> Thiamin monophosphate. 4-Amino-5-hydroxymethyl-2-methylpyrimidine diphosphate + 2-(2-Carboxy-4-methylthiazol-5-yl)ethyl phosphate <=> Thiamin monophosphate + Diphosphate + CO2 (R10712, EC 2.5.1.3). Catalysed by thiamine-phosphate pyrophosphorylase: Alide2_3110.
9) Thiamin monophosphate <=> Thiamin diphosphate. ATP + Thiamin monophosphate <=> ADP + Thiamin diphosphate (R00617, EC 2.7.4.16). Catalysed by thiamine-monophosphate kinase: Alide2_4405.

## PreQ1 biosynthesis, GTP => 7-Aminomethyl-7-deazaguanine (module M00988, partly present)
1) GTP <=> Formamidopyrimidine nucleoside triphosphate. Reaction R00428 (Alide2_0927), as in step 1 of module M00126.
2) Formamidopyrimidine nucleoside triphosphate <=> 2,5-Diaminopyrimidine nucleoside triphosphate. Reaction R05046 (Alide2_0927), as in step 2 of module M00126.
3) 2,5-Diaminopyrimidine nucleoside triphosphate <=> 2,5-Diamino-6-(5'-triphosphoryl-3',4'-trihydroxy-2'-oxopentyl)-amino-4-oxopyrimidine. Reaction R05048 (Alide2_0927), as in step 3 of module M00126.
4) 2,5-Diamino-6-(5'-triphosphoryl-3',4'-trihydroxy-2'-oxopentyl)-amino-4-oxopyrimidine <=> 7,8-Dihydroneopterin 3'-triphosphate. Reaction R04639 (Alide2_0927), as in step 4 of module M00126.
5) 7,8-Dihydroneopterin 3'-triphosphate <=> 6-Carboxy-5,6,7,8-tetrahydropterin. Reaction R09959.
6) 6-Carboxy-5,6,7,8-tetrahydropterin <=> 7-Carboxy-7-carbaguanine. Reaction R10002.
7) 7-Carboxy-7-carbaguanine <=> 7-Cyano-7-carbaguanine. 2 ATP + Ammonia + 7-Carboxy-7-carbaguanine <=> 2 AMP + 2 Diphosphate + 7-Cyano-7-carbaguanine (R09978, EC 6.3.4.20). Catalysed by 7-cyano-7-deazaguanine synthase: Alide2_3425.
8) 7-Cyano-7-carbaguanine <=> 7-Aminomethyl-7-carbaguanine. 7-Aminomethyl-7-carbaguanine + 2 NADP+ <=> 7-Cyano-7-carbaguanine + 2 NADPH + 2 H+ (R07605, EC 1.7.1.13). Catalysed by 7-cyano-7-deazaguanine reductase: Alide2_1248.

## NAD biosynthesis, aspartate => quinolinate => NAD (module M00115, partly present)
1) L-Aspartate <=> Iminoaspartate. L-Aspartate + Oxygen <=> Iminoaspartate + Hydrogen peroxide (R00481, EC 1.4.3.16). Catalysed by L-aspartate oxidase: Alide2_1015.
2) Iminoaspartate <=> Quinolinate. Quinolinate + 2 H2O + Orthophosphate <=> Iminoaspartate + Glycerone phosphate (R04292, EC 2.5.1.72). Catalysed by quinolinate synthase: Alide2_1012.
3) Quinolinate <=> Nicotinate D-ribonucleotide. Nicotinate D-ribonucleotide + Diphosphate + CO2 <=> Quinolinate + 5-Phospho-alpha-D-ribose 1-diphosphate (R03348, EC 2.4.2.19). Catalysed by nicotinate-nucleotide pyrophosphorylase (carboxylating): Alide2_1011.
4) Nicotinate D-ribonucleotide <=> Deamino-NAD+. ATP + Nicotinate D-ribonucleotide <=> Diphosphate + Deamino-NAD+ (R03005, EC 2.7.7.1). Catalysed by bifunctional NMN adenylyltransferase/nudix hydrolase: Alide2_0776.
5) Deamino-NAD+ <=> NAD+. ATP + Deamino-NAD+ + L-Glutamine + H2O <=> AMP + Diphosphate + NAD+ + L-Glutamate (R00257, EC 6.3.5.1). Catalysed by NAD+ synthase (glutamine-hydrolysing): Alide2_3139.

## Pyridoxal phosphate biosynthesis, erythrose-4P => pyridoxal-P (module M00124, partly present)
1) D-Erythrose 4-phosphate <=> 4-Phospho-D-erythronate. Reaction R01825.
2) 4-Phospho-D-erythronate <=> 2-Oxo-3-hydroxy-4-phosphobutanoate. Reaction R04210.
3) 2-Oxo-3-hydroxy-4-phosphobutanoate <=> O-Phospho-4-hydroxy-L-threonine. O-Phospho-4-hydroxy-L-threonine + 2-Oxoglutarate <=> 2-Oxo-3-hydroxy-4-phosphobutanoate + L-Glutamate (R05085, EC 2.6.1.52). Catalysed by phosphoserine aminotransferase: Alide2_1980.
4) O-Phospho-4-hydroxy-L-threonine <=> 2-Amino-3-oxo-4-phosphonooxybutyrate. O-Phospho-4-hydroxy-L-threonine + NAD+ <=> 2-Amino-3-oxo-4-phosphonooxybutyrate + NADH + H+ (R05681, EC 1.1.1.262). Catalysed by 4-hydroxythreonine-4-phosphate dehydrogenase: Alide2_0857.
5) 2-Amino-3-oxo-4-phosphonooxybutyrate <=> 3-Amino-2-oxopropyl phosphate. 2-Amino-3-oxo-4-phosphonooxybutyrate <=> 3-Amino-2-oxopropyl phosphate + CO2 (R07406, EC 1.1.1.262). Catalysed by 4-hydroxythreonine-4-phosphate dehydrogenase: Alide2_0857.
6) 3-Amino-2-oxopropyl phosphate <=> Pyridoxine phosphate. 3-Amino-2-oxopropyl phosphate + 1-Deoxy-D-xylulose 5-phosphate <=> Pyridoxine phosphate + Orthophosphate + 2 H2O (R05838, EC 2.6.99.2). Catalysed by pyridoxine 5-phosphate synthase: Alide2_1277.
7) Pyridoxine phosphate <=> Pyridoxal phosphate. Pyridoxine phosphate + Oxygen <=> Hydrogen peroxide + Pyridoxal phosphate (R00278, EC 1.4.3.5). Catalysed by pyridoxamine 5'-phosphate oxidase: Alide2_3227.

## Denitrification, nitrate => nitrogen (module M00529, partly present)
1) Nitrate <=> Nitrite. Reaction R00798 (Alide2_0465, Alide2_0466, Alide2_0468), as in step 1 of module M00531.
2) Nitrite <=> Nitric oxide. Nitric oxide + H2O + Ferricytochrome c <=> Nitrite + Ferrocytochrome c + H+ (R00783, EC 1.7.2.1). Catalysed by nitrite reductase (NO-forming) / hydroxylamine reductase: Alide2_2351. Alternatively: Nitric oxide + H2O + Oxidized azurin <=> Nitrite + Reduced azurin + H+ (R00785, EC 1.7.2.1). Catalysed by nitrite reductase (NO-forming) / hydroxylamine reductase: Alide2_2351.
3) Nitric oxide <=> Nitrous oxide. 2 Nitric oxide + 2 Ferrocytochrome c + 2 H+ <=> Nitrous oxide + 2 Ferricytochrome c + H2O (R00294, EC 1.7.2.5). Catalysed by nitric oxide reductase subunit B: Alide2_0119.
4) Nitrous oxide <=> Nitrogen. Nitrogen + 2 Ferricytochrome c + H2O <=> Nitrous oxide + 2 Ferrocytochrome c + 2 H+ (R02804, EC 1.7.2.4). Catalysed by nitrous-oxide reductase: Alide2_1370.

## Tyrosine degradation, tyrosine => homogentisate (module M00044, partly present)
1) L-Tyrosine <=> 3-(4-Hydroxyphenyl)pyruvate. Reaction R00734 (Alide2_3161, Alide2_0833, Alide2_1202, Alide2_3677, Alide2_2394), as in step 3 of module M00025.
2) 3-(4-Hydroxyphenyl)pyruvate <=> Homogentisate. 3-(4-Hydroxyphenyl)pyruvate + Oxygen <=> Homogentisate + CO2 (R02521, EC 1.13.11.27). Catalysed by 4-hydroxyphenylpyruvate dioxygenase: Alide2_0591.
3) Homogentisate <=> 4-Maleylacetoacetate. Reaction R02519.
4) 4-Maleylacetoacetate <=> 4-Fumarylacetoacetate (R03181, EC 5.2.1.2). Catalysed by maleylacetoacetate isomerase: Alide2_2452, Alide2_3127.
5) 4-Fumarylacetoacetate <=> Acetoacetate + Fumarate. Acetoacetate + Fumarate <=> 4-Fumarylacetoacetate + H2O (R01364, EC 3.7.1.2). Catalysed by fumarylacetoacetate (FAA) hydrolase: Alide2_0476, Alide2_3126.

## Pantothenate biosynthesis, valine/L-aspartate => pantothenate (module M00119, partly present)
1) L-Valine <=> 3-Methyl-2-oxobutanoic acid. Reaction R01214 (Alide2_0244), as in step 5 of module M00019.
2) 3-Methyl-2-oxobutanoic acid <=> 2-Dehydropantoate. 5,10-Methylenetetrahydrofolate + 3-Methyl-2-oxobutanoic acid + H2O <=> Tetrahydrofolate + 2-Dehydropantoate (R01226, EC 2.1.2.11). Catalysed by 3-methyl-2-oxobutanoate hydroxymethyltransferase: Alide2_1009.
